AGORA2 Salmonella enterica subsp enterica serovar Newport str Shandong 3: Reactions with no subsystem
Organism: Salmonella enterica subsp enterica serovar Newport str Shandong 3
34 reactions and 24 genes.

1. ATP synthase (four protons for one ATP), periplasmatic (ATPS4pp)
   ADP [cytosol] + 4 H+ [periplasm] + phosphate [cytosol] → ATP [cytosol] + H2O [cytosol] + 3 H+ [cytosol]

2. cytochrome oxidase bd (ubiquinol-8: 2 protons), periplasmatic (CYTBDpp)
   2 H+ [cytosol] + 0.5 O2 [cytosol] + Ubiquinol-8 [cytosol] → H2O [cytosol] + 2 H+ [periplasm] + Ubiquinone-8 [cytosol]

3. formate dehydrogenase (quinone-8: 2 protons), periplasmatic (FDH2pp)
   Formate [cytosol] + 3 H+ [cytosol] + Ubiquinone-8 [cytosol] → CO2 [cytosol] + 2 H+ [periplasm] + Ubiquinol-8 [cytosol]

4. Fe2 NAD oxidoreductase (FE2DH)
   2 Fe2+ + H+ + NAD+ ⇌ 2 Fe3+ + NADH  (cytosol)
   Genes: G207_RS29965

5. bio1
   0.0079397 10-Formyltetrahydrofolate + 0.0079397 2-Demethylmenaquinone 8 + 0.0079397 5-Methyltetrahydrofolate + 0.0079397 acyl carrier protein + 0.0018061 Peptidoglycan polymer (n subunits) + 0.0079397 Adenosylcobalamin + 0.26756 L-alanine + 0.0079397 S-Adenosyl-L-methionine + 0.1934 L-arginine + 0.14833 L-asparagine + 0.14833 L-aspartate + 41.2914 ATP + 0.0079397 calcium(2+) + 0.0079397 Chloride + 0.0085871 cardiolipin (tetraoctadecanoyl, n-C18:0) + 0.0085871 cardiolipin (14-methyl-hexadecanoyl, anteiso-C17) + 0.0085871 cardiolipin (15-methyl-hexadecanoyl, iso-C17) + 0.0079397 CoA + 0.0079397 Co2+ + 0.025039 core oligosaccharide lipid A + 0.026124 CTP + 0.0079397 Cu2+ + 0.056954 L-cysteine + 0.012872 dATP + 0.014001 dCTP + 0.014001 dGTP + DNA replication + 0.02504 dTDP-L-rhamnose + 0.012872 dTTP + 0.0079397 FAD + 0.0079397 Fe2+ + 0.0079397 Fe3+ + 0.261 L-glutamine + 0.261 L-glutamate + 0.40933 Glycine + 0.0079397 Reduced glutathione + 0.042403 GTP + 41.257 H+ + 0.081948 L-histidine + 0.27043 L-isoleucine + 0.0079397 potassium + 0.02504 KDO(2)-lipid IV(A) with laurate + 0.34746 L-leucine + 0.3237 L-lysine + 0.1135 L-methionine + 0.0079397 magnesium + 0.0079397 Mn2+ + 0.0079397 Menaquinone 8 + 0.0079397 NAD+ + 0.0079397 NADP+ + 0.0085871 phosphatidylethanolamine (dioctadecanoyl, n-C18:0) + 0.0085871 Phosphatidylethanolamine (14-methyl-hexadecanoyl, anteiso-C17) + 0.0085871 Phosphatidylethanolamine (15-methyl-hexadecanoyl, iso-C17) + 0.0085871 Phosphatidylglycerol (dioctadecanoyl, n-C18:0) + 0.0085871 Phosphatidylglycerol (14-methyl-hexadecanoyl, anteiso-C17) + 0.0085871 Phosphatidylglycerol (15-methyl-hexadecanoyl, iso-C17) + 0.17619 L-phenylalanine + 0.0079397 Protoheme + 0.16103 L-proline + Protein biosynthesis + 0.0079397 Putrescine + 0.0079397 Pyridoxal 5-phosphate + 0.0079397 Ubiquinone-8 + 0.0079397 Riboflavin + RNA transcription + 0.21675 L-serine + 0.0079397 Siroheme + 0.0079397 sulfate + 0.0079397 Spermidine + 0.0079397 5,6,7,8-Tetrahydrofolate + 0.0079397 Thiamine diphosphate + 0.18684 L-threonine + 0.054496 L-tryptophan + 0.11104 L-tyrosine + 0.0018061 Undecaprenyl diphosphate + 0.028225 UTP + 0.30772 L-valine + 0.0079397 Zinc → 0.0072242 Peptidoglycan polymer (n-1 subunits) + 41.257 ADP + 0.0079397 apoprotein + Produced biomass + 0.0079397 Cobinamide + 0.0079397 5,6-Dimethylbenzimidazole + 45.354 H2O + 41.2491 phosphate + 0.18489 Diphosphate  (cytosol)

6. flavin reductase (NAD) (FLVRx), EC 1.5.1.36, 1.5.1.41
   H+ + NADH + Riboflavin → NAD+ + Reduced riboflavin  (cytosol)
   Genes: G207_RS40930

7. frdo (FRDO), EC 1.18.1.2
   Reduced ferredoxin + NADP+ → Oxidized ferredoxin + H+ + NADPH  (cytosol)
   Genes: G207_RS43355 or WP_000796297.1

8. hydrogenase (ubiquinone-8: 2 protons), periplasmatic (HYD1pp)
   Hydrogen [cytosol] + 2 H+ [cytosol] + Ubiquinone-8 [cytosol] → 2 H+ [periplasm] + Ubiquinol-8 [cytosol]

9. NADH dehydrogenase (ubiquinone-8 ) (NADH5), EC 1.6.5.3
   H+ + NADH + Ubiquinone-8 → NAD+ + Ubiquinol-8  (cytosol)
   Genes: G207_RS28275 or WP_000211053.1

10. NADH dehydrogenase (ubiquinone-8 & 3.5 protons), periplasmatic (NADH6pp)
   4.5 H+ [cytosol] + NADH [cytosol] + Ubiquinone-8 [cytosol] → 3.5 H+ [periplasm] + NAD+ [cytosol] + Ubiquinol-8 [cytosol]

11. Nitrate reductase (Ubiquinol-8), periplasmatic (NO3R1pp)
   2 H+ [cytosol] + Nitrate [cytosol] + Ubiquinol-8 [cytosol] → H2O [cytosol] + 2 H+ [periplasm] + Nitrite [cytosol] + Ubiquinone-8 [cytosol]

12. nitrite Reductase (NADH) (NTRIR2x), EC 1.7.1.15
   5 H+ + 3 NADH + Nitrite → 2 H2O + 3 NAD+ + Ammonium  (cytosol)
   Genes: 1275977.3.2882_50.peg

13. Nitrite reductase (NADP) (NTRIR2y), EC 1.7.1.4
   5 H+ + 3 NADPH + Nitrite → 2 H2O + 3 NADP+ + Ammonium  (cytosol)
   Genes: 1275977.3.2882_50.peg

14. Cytochrome c nitrite reductase (NTRIR5), EC 1.7.2.2
   6 Ferricytochrome c + 2 H2O + Ammonium ⇌ 6 Ferrocytochrome C + 8 H+ + Nitrite  (cytosol)
   Genes: G207_RS34235

15. Respiratory nitrate reductase, periplasmic (Ubiquinol), periplasmatic (NO3rPuqpp)
   Nitrate [periplasm] + Ubiquinol-8 [cytosol] → H2O [periplasm] + Nitrite [periplasm] + Ubiquinone-8 [cytosol]

16. Ammonia-forming cytochrome c nitrite reductase, periplasmic (Menaquinol), periplasmatic (NO2rPmqpp)
   2 H+ [periplasm] + 3 Menaquinol 8 [cytosol] + Nitrite [periplasm] → 2 H2O [periplasm] + 3 Menaquinone 8 [cytosol] + Ammonium [periplasm]

17. Hydrogenase (menaquinone8: 2 protons), periplasmatic (HYD2pp)
   Hydrogen [cytosol] + 2 H+ [cytosol] + Menaquinone 8 [cytosol] → 2 H+ [periplasm] + Menaquinol 8 [cytosol]

18. Cytochrome oxidase, proton pump (Menaquinol), periplasmatic (CYOmqpp)
   4 H+ [cytosol] + Menaquinol 8 [cytosol] + 0.5 O2 [cytosol] → H2O [cytosol] + 4 H+ [periplasm] + Menaquinone 8 [cytosol]

19. NADH dehydrogenase (menaquinone-8 & 0 protons) (NADH10), EC 1.6.5.3
   H+ + Menaquinone 8 + NADH → Menaquinol 8 + NAD+  (cytosol)
   Genes: G207_RS28275 or WP_000211053.1

20. cytochrome oxidase bd (menaquinol-8: 2 protons), periplasmatic (CYTBD2pp)
   2 H+ [cytosol] + Menaquinol 8 [cytosol] + 0.5 O2 [cytosol] → H2O [cytosol] + 2 H+ [periplasm] + Menaquinone 8 [cytosol]

21. Dimethyl sulfoxide reductase (Menaquinol 8) (DMSOR1), EC 1.8.5.3
   Dimethyl sulfoxide + Menaquinol 8 → Dimethyl sulfide + H2O + Menaquinone 8  (cytosol)
   Genes: (G207_RS34390 or G207_RS29490 or G207_RS39090) and (G207_RS34380 or G207_RS29500 or G207_RS39100) and (G207_RS34385 or G207_RS39095 or G207_RS26895)

22. Dimethyl sulfoxide reductase (Menaquinol), periplasmatic (DMSORmqpp)
   Dimethyl sulfoxide [periplasm] + Menaquinol 8 [cytosol] → Dimethyl sulfide [periplasm] + H2O [periplasm] + Menaquinone 8 [cytosol]

23. Nitrate reductase (Menaquinol-8), periplasmatic (NO3R2pp)
   2 H+ [cytosol] + Menaquinol 8 [cytosol] + Nitrate [cytosol] → H2O [cytosol] + 2 H+ [periplasm] + Menaquinone 8 [cytosol] + Nitrite [cytosol]

24. Respiratory nitrate reductase, periplasmic (Menaquinol), periplasmatic (NO3rPmqpp)
   Menaquinol 8 [cytosol] + Nitrate [periplasm] → H2O [periplasm] + Menaquinone 8 [cytosol] + Nitrite [periplasm]

25. Ammonia-forming cytochrome c nitrite reductase, periplasmic (Ubiquinol), periplasmatic (NO2rPuqpp)
   2 H+ [periplasm] + Nitrite [periplasm] + 3 Ubiquinol-8 [cytosol] → 2 H2O [periplasm] + Ammonium [periplasm] + 3 Ubiquinone-8 [cytosol]

26. Trimethylamine N-oxide reductase (menaquinol 8) (TMAOR1), EC 1.6.6.9
   H+ + Menaquinol 8 + Trimethylamine N-oxide → H2O + Menaquinone 8 + trimethylamine  (cytosol)
   Genes: (G207_RS39090 or G207_RS29490 or G207_RS34390) and (G207_RS39100 or G207_RS34380 or G207_RS29500) and (G207_RS34385 or G207_RS39095 or G207_RS26895)

27. Trimethylamine N-oxide reductase menaquinol 8 (extracellular) irreversible, periplasmatic (TMAOR1epp)
   H+ [periplasm] + Menaquinol 8 [cytosol] + Trimethylamine N-oxide [periplasm] → H2O [periplasm] + Menaquinone 8 [cytosol] + trimethylamine [periplasm]

28. Trimethylamine N-oxide reductase demethylmenaquinol 8 (extracellular), periplasmatic (TMAOR2epp)
   2-Demethylmenaquinol 8 [cytosol] + H+ [periplasm] + Trimethylamine N-oxide [periplasm] ⇌ 2-Demethylmenaquinone 8 [cytosol] + H2O [periplasm] + trimethylamine [periplasm]

29. Hydrogenase (Demethylmenaquinone-8: 2 protons) (HYD3), EC 1.12.99.6
   2-Demethylmenaquinone 8 + Hydrogen → 2-Demethylmenaquinol 8  (cytosol)
   Genes: (G207_RS32795 or G207_RS26690 or G207_RS25485) and (G207_RS26695 or G207_RS25480 or G207_RS32780)

30. Dimethyl sulfoxide reductase (Demethylmenaquinol 8) (DMSOR2), EC 1.8.5.3
   2-Demethylmenaquinol 8 + Dimethyl sulfoxide → 2-Demethylmenaquinone 8 + Dimethyl sulfide + H2O  (cytosol)
   Genes: (G207_RS39090 or G207_RS34390 or G207_RS29490) and (G207_RS39095 or G207_RS34385 or G207_RS26895) and (G207_RS39100 or G207_RS34380 or G207_RS29500)

31. NADH dehydrogenase (demethylmenaquinone-8 & 0 protons) (NADH9), EC 1.6.5.3
   2-Demethylmenaquinone 8 + H+ + NADH → 2-Demethylmenaquinol 8 + NAD+  (cytosol)
   Genes: WP_000211053.1 or G207_RS28275

32. Dimethyl sulfoxide reductase (2-demethylmenaquinone), periplasmatic (DMSORdmqpp)
   2-Demethylmenaquinol 8 [cytosol] + Dimethyl sulfoxide [periplasm] → 2-Demethylmenaquinone 8 [cytosol] + Dimethyl sulfide [periplasm] + H2O [periplasm]

33. Trimethylamine N-oxide reductase (demethylmenaquinol 8) (TMAOR2), EC 1.6.6.9
   2-Demethylmenaquinol 8 + H+ + Trimethylamine N-oxide → 2-Demethylmenaquinone 8 + H2O + trimethylamine  (cytosol)
   Genes: (G207_RS26895 or G207_RS39095 or G207_RS34385) and (G207_RS39100 or G207_RS29500 or G207_RS34380) and (G207_RS39090 or G207_RS34390 or G207_RS29490)

34. sn-glycerol 3-phosphate:quinone oxidoreductase (SNG3PQOR)
   Glycerol 3-phosphate + Chinone ⇌ Dihydroxyacetone phosphate + Hydroquinone  (cytosol)
   Genes: WP_000448180.1